A KEGG organism pathway
Organism: Streptococcus pneumoniae SPN994039 (serotype 3) (Prokaryotes > Bacteria > Bacilli > Streptococcus)
The steps and any description are KEGG's general ones. This genome's genes are matched to them by orthology.

Reaction sequence 1
(1) Pyruvate + Thiamin diphosphate => 2-(alpha-Hydroxyethyl)thiamine diphosphate. Pyruvate + Thiamin diphosphate <=> 2-(alpha-Hydroxyethyl)thiamine diphosphate + CO2 (R00014, EC 1.2.4.1). Catalysed by pyruvate dehydrogenase E1 component subunit alpha: pdhA (SPN994039_10380); pyruvate dehydrogenase E1 component subunit beta: pdhB (SPN994039_10370).
(2) 2-(alpha-Hydroxyethyl)thiamine diphosphate + Enzyme N6-(lipoyl)lysine <=> [Dihydrolipoyllysine-residue acetyltransferase] S-acetyldihydrolipoyllysine + Thiamin diphosphate (R03270, EC 1.2.4.1). Catalysed by pyruvate dehydrogenase E1 component subunit alpha: pdhA; pyruvate dehydrogenase E1 component subunit beta: pdhB.
(3) [Dihydrolipoyllysine-residue acetyltransferase] S-acetyldihydrolipoyllysine => Acetyl-CoA + Enzyme N6-(dihydrolipoyl)lysine. Acetyl-CoA + Enzyme N6-(dihydrolipoyl)lysine <=> CoA + [Dihydrolipoyllysine-residue acetyltransferase] S-acetyldihydrolipoyllysine (R02569, EC 2.3.1.12). Catalysed by pyruvate dehydrogenase E2 component (dihydrolipoyllysine-residue acetyltransferase): acoC (SPN994039_10360).
- Alternative to steps 1-3: Pyruvate => Acetyl-CoA. Pyruvate + CoA + NAD+ <=> Acetyl-CoA + CO2 + NADH + H+ (R00209, EC 1.2.1.104). Catalysed by pyruvate dehydrogenase E1 component subunit alpha: pdhA; pyruvate dehydrogenase E1 component subunit beta: pdhB; dihydrolipoyl dehydrogenase: acoL (SPN994039_10350); pyruvate dehydrogenase E2 component (dihydrolipoyllysine-residue acetyltransferase): acoC.
(4) Enzyme N6-(dihydrolipoyl)lysine <=> Enzyme N6-(lipoyl)lysine. Enzyme N6-(dihydrolipoyl)lysine + NAD+ <=> Enzyme N6-(lipoyl)lysine + NADH + H+ (R07618, EC 1.8.1.4). Catalysed by dihydrolipoyl dehydrogenase: acoL.

Further reactions
- Dihydrolipoylprotein <=> Lipoylprotein. Dihydrolipoylprotein + NAD+ <=> Lipoylprotein + NADH + H+ (R03815, EC 1.8.1.4). Catalysed by dihydrolipoyl dehydrogenase: acoL.
- (R)-Lipoate => Lipoyl-AMP. ATP + (R)-Lipoate <=> Diphosphate + Lipoyl-AMP (R07770, EC 6.3.1.20). Catalysed by lipoate---protein ligase: SPN994039_10340.
- Octanoic acid => [Lipoyl-carrier protein E2]-N6-octanoyl-L-lysine. ATP + Octanoic acid + Lipoyl-carrier protein E2 <=> [Lipoyl-carrier protein E2]-N6-octanoyl-L-lysine + AMP + Diphosphate (R12429, EC 6.3.1.20). Catalysed by lipoate---protein ligase: SPN994039_10340.
- (R)-Lipoate => Lipoylprotein. ATP + (R)-Lipoate + Glycine cleavage system H <=> Lipoylprotein + AMP + Diphosphate (R12433, EC 6.3.1.20). Catalysed by lipoate---protein ligase: SPN994039_10340.
- Dihydrolipoate => Dihydrolipoyl-AMP. ATP + Dihydrolipoate <=> Dihydrolipoyl-AMP + Diphosphate (R12434). Catalysed by lipoate---protein ligase: SPN994039_10340.
- (R)-Lipoate => Enzyme N6-(lipoyl)lysine. ATP + (R)-Lipoate + Lipoyl-carrier protein E2 <=> Enzyme N6-(lipoyl)lysine + AMP + Diphosphate (R12449, EC 6.3.1.20). Catalysed by lipoate---protein ligase: SPN994039_10340.

Compounds on the reference map, across all species
CO2; Ammonia; Pyruvate; Acetyl-CoA; 2-Oxoglutarate; Glycine; Thiamin diphosphate; Succinyl-CoA; Tetrahydrofolate; 3-Methyl-2-oxobutanoic acid; 5,10-Methylenetetrahydrofolate; 4-Methyl-2-oxopentanoate; 2-Oxoadipate; Glutaryl-CoA; 2-Methylpropanoyl-CoA; (S)-3-Methyl-2-oxopentanoic acid; [Protein]-S8-aminomethyldihydrolipoyllysine; Octanoyl-CoA; Lipoylprotein; Dihydrolipoate; 3-Methylbutanoyl-CoA; Dihydrolipoylprotein; 2-(alpha-Hydroxyethyl)thiamine diphosphate; 3-Carboxy-1-hydroxypropyl-ThPP; Octanoyl-[acp]; [Dihydrolipoyllysine-residue succinyltransferase] S-glutaryldihydrolipoyllysine; Octanoic acid; Enzyme N6-(lipoyl)lysine; Enzyme N6-(dihydrolipoyl)lysine; 3-Methyl-1-hydroxybutyl-ThPP; [Dihydrolipoyllysine-residue (2-methylpropanoyl)transferase] S-(3-methylbutanoyl)dihydrolipoyllysine; 2-Methyl-1-hydroxypropyl-ThPP; [Dihydrolipoyllysine-residue (2-methylpropanoyl)transferase] S-(2-methylpropanoyl)dihydrolipoyllysine; 2-Methyl-1-hydroxybutyl-ThPP; [Dihydrolipoyllysine-residue (2-methylpropanoyl)transferase] S-(2-methylbutanoyl)dihydrolipoyllysine; (S)-2-Methylbutanoyl-CoA; Lipoyl-AMP; (R)-Lipoate; [Dihydrolipoyllysine-residue succinyltransferase] S-succinyldihydrolipoyllysine; [Dihydrolipoyllysine-residue acetyltransferase] S-acetyldihydrolipoyllysine; [Glycine cleavage system H]-N6-octanoyl-L-lysine; [Lipoyl-carrier protein E2]-N6-octanoyl-L-lysine; Dihydrolipoyl-AMP; 4-Carboxy-1-hydroxybutyryl-ThPP

This pathway is Lipoic acid metabolism - Streptococcus pneumoniae SPN994039 (serotype 3).
KEGG pathway spno00785
Class: Metabolism > Metabolism of cofactors and vitamins

Modules complete in this genome
- Pyruvate oxidation, pyruvate => acetyl-CoA (M00307)

Related pathways
- Citrate cycle (TCA cycle); Fatty acid biosynthesis; Glycine, serine and threonine metabolism; Valine, leucine and isoleucine degradation; Pyruvate metabolism
